One subsystem of Achromobacter xylosoxidans GCF_001654705.1 (cristalzucsd/Achromobacter_xylosoxidans), a genome-scale metabolic model of Achromobacter xylosoxidans: 22 reactions and 39 genes.
The model file names no subsystems; reactions are grouped by the subsystem or pathway that their identifiers have in BiGG, VMH, KEGG or MetaCyc, so a group may be only a fragment of its pathway.

reaction | equation | compartment | EC | gene rule | PMID
Phenylalanine transaminase | 2-Oxoglutarate + L-Phenylalanine <=> Phenylpyruvate + L-Glutamate | cytoplasm | 2.6.1.57, 2.6.1.5, 2.6.1.9, 2.6.1.1 | G_WP_054501746__46__1 [WP_054501746.1] or G_WP_196767542__46__1 [WP_196767542.1] or G_WP_064526052__46__1 [WP_064526052.1] or G_WP_064525326__46__1 [WP_064525326.1] or G_WP_064525326__46__1 [WP_064525326.1] or G_WP_223203183__46__1 [WP_223203183.1] or G_WP_064525918__46__1 [WP_064525918.1] or G_WP_081273633__46__1 [WP_081273633.1] or G_WP_064524342__46__1 [WP_064524342.1] or G_WP_054503190__46__1 [WP_054503190.1] or G_WP_054503190__46__1 [WP_054503190.1] or G_WP_064524045__46__1 [WP_064524045.1] or G_WP_064527397__46__1 [WP_064527397.1] or G_WP_054501459__46__1 [WP_054501459.1] or G_WP_049073186__46__1 [WP_049073186.1] or G_WP_054503735__46__1 [WP_054503735.1] or G_WP_054503917__46__1 [WP_054503917.1] | -
Tyrosine transaminase | 2-Oxoglutarate + L-Tyrosine <=> 3-(4-Hydroxyphenyl)pyruvate + L-Glutamate | cytoplasm | 2.6.1.57, 2.6.1.5, 2.6.1.9, 2.6.1.1 | G_WP_049073186__46__1 [WP_049073186.1] or G_WP_054501766__46__1 [WP_054501766.1] | -
Prephenate dehydratase | H+ + Prephenate <=> Phenylpyruvate + H2O + CO2 | cytoplasm | 4.2.1.91, 4.2.1.51 | G_WP_231133027__46__1 [WP_231133027.1] | -
3-deoxy-D-arabino-heptulosonate 7-phosphate synthetase | Phosphoenolpyruvate + D-Erythrose 4-phosphate + H2O => Phosphate + 2-Dehydro-3-deoxy-D-arabino-heptonate 7-phosphate | cytoplasm | 2.5.1.54 | G_WP_064524179__46__1 [WP_064524179.1] or G_WP_054502575__46__1 [WP_054502575.1] | -
3-dehydroquinate synthase | 2-Dehydro-3-deoxy-D-arabino-heptonate 7-phosphate => Phosphate + 3-Dehydroquinate | cytoplasm | 4.2.3.4 | G_WP_054500251__46__1 [WP_054500251.1] | -
3-dehydroquinate dehydratase, irreversible | 3-Dehydroquinate => 3-Dehydroshikimate + H2O | cytoplasm | 4.2.1.10 | G_WP_064523178__46__1 [WP_064523178.1] | -
Shikimate dehydrogenase | H+ + 3-Dehydroshikimate + NADPH <=> Shikimate + NADP+ | cytoplasm | 1.1.1.25, 1.1.1.282 | G_WP_054503408__46__1 [WP_054503408.1] or G_WP_054503408__46__1 [WP_054503408.1] or G_WP_054503003__46__1 [WP_054503003.1] or G_WP_054500506__46__1 [WP_054500506.1] | -
Shikimate kinase | Shikimate + ATP => H+ + ADP + Shikimate 5-phosphate | cytoplasm | 2.7.1.71 | G_WP_231132896__46__1 [WP_231132896.1] | -
3-phosphoshikimate 1-carboxyvinyltransferase | Phosphoenolpyruvate + Shikimate 5-phosphate <=> Phosphate + 5-O-(1-Carboxyvinyl)-3-phosphoshikimate | cytoplasm | 2.5.1.19 | G_WP_054501457__46__1 [WP_054501457.1] | -
Chorismate synthase | 5-O-(1-Carboxyvinyl)-3-phosphoshikimate => Phosphate + Chorismate | cytoplasm | 4.2.3.5 | G_WP_054503889__46__1 [WP_054503889.1] | -
Chorismate mutase | Chorismate => Prephenate | cytoplasm | 5.4.99.5 | G_WP_054501460__46__1 [WP_054501460.1] | -
Prephenate dehydrogenase | NAD+ + Prephenate => 3-(4-Hydroxyphenyl)pyruvate + NADH + CO2 | cytoplasm | 1.3.1.12 | G_WP_054501458__46__1 [WP_054501458.1] | -
Anthranilate synthase | Chorismate + L-Glutamine => H+ + L-Glutamate + Anthranilate + Pyruvate | cytoplasm | 4.1.3.27 | G_WP_049077392__46__1 [WP_049077392.1] and (trpE [WP_024067527.1] or trpE [WP_024067527.1] or trpE [WP_024067527.1]) | -
Anthranilate phosphoribosyltransferase | Anthranilate + 5-Phospho-alpha-D-ribose 1-diphosphate => N-(5-Phospho-D-ribosyl)anthranilate + Diphosphate | cytoplasm | 2.4.2.18 | G_WP_049070803__46__1 [WP_049070803.1] | -
Phosphoribosylanthranilate isomerase (irreversible) | N-(5-Phospho-D-ribosyl)anthranilate => 1-(2-Carboxyphenylamino)-1-deoxy-D-ribulose 5-phosphate | cytoplasm | 5.3.1.24 | G_WP_081273382__46__1 [WP_081273382.1] or G_WP_081273382__46__1 [WP_081273382.1] | -
Indole-3-glycerol-phosphate synthase | H+ + 1-(2-Carboxyphenylamino)-1-deoxy-D-ribulose 5-phosphate => C'-(3-Indolyl)-glycerol 3-phosphate + H2O + CO2 | cytoplasm | 4.1.1.48 | G_WP_054503627__46__1 [WP_054503627.1] | -
Tryptophan synthase (indoleglycerol phosphate) | C'-(3-Indolyl)-glycerol 3-phosphate => Glyceraldehyde 3-phosphate + Indole | cytoplasm | 4.1.2.8, 4.2.1.20 | (G_WP_054502201__46__1 [WP_054502201.1] or G_WP_064526737__46__1 [WP_064526737.1]) and (G_WP_054501569__46__1 [WP_054501569.1] or G_WP_064527526__46__1 [WP_064527526.1]) | -
Tryptophanase (L-tryptophan) | L-Tryptophan + H2O <=> Ammonium + Indole + Pyruvate | cytoplasm | 4.1.99.1 | G_WP_054501427__46__1 [WP_054501427.1] | -
Tryptophan synthase (indole) | L-Serine + Indole => L-Tryptophan + H2O | cytoplasm | 4.2.1.122, 4.2.1.20 | (G_WP_064526737__46__1 [WP_064526737.1] or G_WP_054502201__46__1 [WP_054502201.1]) and (G_WP_054501569__46__1 [WP_054501569.1] or G_WP_064527526__46__1 [WP_064527526.1]) | -
Tryptophan synthase (indoleglycerol phosphate) | L-Serine + C'-(3-Indolyl)-glycerol 3-phosphate => Glyceraldehyde 3-phosphate + L-Tryptophan + H2O | cytoplasm | 4.2.1.20 | (G_WP_064526737__46__1 [WP_064526737.1] or G_WP_054502201__46__1 [WP_054502201.1]) and (G_WP_054501569__46__1 [WP_054501569.1] or G_WP_064527526__46__1 [WP_064527526.1]) | -
Quinate dehydrogenase | NAD+ + Quinate => 2 H+ + 3-Dehydroquinate + NADH | cytoplasm | 1.1.1.24, 1.1.1.282 | G_WP_054500506__46__1 [WP_054500506.1] | -
Quinate dehydrogenase (NADP) | NADP+ + Quinate => 2 H+ + 3-Dehydroquinate + NADPH | cytoplasm | - | G_WP_054500506__46__1 [WP_054500506.1] | -

Subsystem: Tyrosine, Tryptophan, and Phenylalanine Metabolism